NT5076 (franciscozorrilla/melanie_screen_GEMs): Transport, Outer Membrane Porin
Organism: an organism or community that the file does not name
78 reactions.
The model file names no subsystems; reactions are grouped by the subsystem or pathway that their identifiers have in BiGG, VMH, KEGG or MetaCyc, so a group may be only a fragment of its pathway.

1. LalaDgluMdap (tripeptide) transport via diffusion (extracellular to periplasm) (3PEPTtex)
   L-alanine-D-glutamate-meso-2,6-diaminoheptanedioate [extracellular space] <-> L-alanine-D-glutamate-meso-2,6-diaminoheptanedioate [periplasm]

2. LalaDgluMdapDala (pentapeptide) transport via diffusion (extracellular to periplasm) (4PEPTtex)
   L-alanine-D-glutamate-meso-2,6-diaminoheptanedioate-D-alanine [extracellular space] <-> L-alanine-D-glutamate-meso-2,6-diaminoheptanedioate-D-alanine [periplasm]

3. N-acetyl-D-glucosamine 1-phosphate transport via diffusion (extracellular to periplasm) (ACGAM1Ptex)
   N-Acetyl-D-glucosamine 1-phosphate [extracellular space] <-> N-Acetyl-D-glucosamine 1-phosphate [periplasm]

4. N-Acetyl-D-glucosamine transport via diffusion (extracellular to periplasm) (ACGAtex)
   N-Acetyl-D-glucosamine [extracellular space] <-> N-Acetyl-D-glucosamine [periplasm]

5. N-acetylmuramate transport via diffusion (extracellular to periplasm) (ACMUMtex)
   N-Acetylmuramate [extracellular space] -> N-Acetylmuramate [periplasm]

6. O-Acetyl-L-serine transport via diffusion (extracellular to periplasm) (ACSERtex)
   O-Acetyl-L-serine [extracellular space] <-> O-Acetyl-L-serine [periplasm]

7. Acetate transport via diffusion (extracellular to periplasm) (ACtex)
   Acetate [extracellular space] <-> Acetate [periplasm]

8. L-alanine transport via diffusion (extracellular to periplasm) (ALAtex)
   L-Alanine [extracellular space] <-> L-Alanine [periplasm]

9. GlcNAc-anhMurNAc transport via diffusion (extracellular to periplasm) (ANHGMtex)
   N-Acetyl-D-glucosamine(anhydrous)N-Acetylmuramic acid [extracellular space] <-> N-Acetyl-D-glucosamine(anhydrous)N-Acetylmuramic acid [periplasm]

10. L-arginine transport via diffusion (extracellular to periplasm) (ARGtex)
   L-Arginine [extracellular space] <-> L-Arginine [periplasm]

11. L-ascorbate transport via diffusion (extracellular to periplasm) (ASCBtex)
   L-Ascorbate [extracellular space] <-> L-Ascorbate [periplasm]

12. Arsenite transport via diffusion (extracellular to periplasm) (ASO3tex)
   Arsenite [extracellular space] <-> Arsenite [periplasm]

13. L-aspartate transport via diffusion (extracellular to periplasm) (ASPtex)
   L-Aspartate [extracellular space] <-> L-Aspartate [periplasm]

14. Cadmium (Cd+2) transport via diffusion (extracellular to periplasm) (CD2tex)
   Cadmium [extracellular space] <-> Cadmium [periplasm]

15. L-Cysteinylglycine transport via diffusion (extracellular to periplasm) (CGLYtex)
   Cys-Gly [extracellular space] <-> Cys-Gly [periplasm]

16. Chitobiose transport via diffusion (extracellular to periplasm) (CHTBStex)
   N,N'-diacetylchitobiose [extracellular space] <-> N,N'-diacetylchitobiose [periplasm]

17. L-carnitine transport via diffusion (extracellular to periplasm) (CRNtex)
   L-Carnitine [extracellular space] <-> L-Carnitine [periplasm]

18. Copper (Cu+2) transport via diffusion (extracellular to periplasm) (CU2tex)
   Cu2+ [extracellular space] <-> Cu2+ [periplasm]

19. Cyanide transport via diffusion (extracellular to periplasm) (CYANtex)
   Hydrogen cyanide [extracellular space] <-> Hydrogen cyanide [periplasm]

20. D-Alanine transport via diffusion (extracellular to periplasm) (DALAtex)
   D-Alanine [extracellular space] <-> D-Alanine [periplasm]

21. Decanoate transport via diffusion (extracellular to periplasm) (DCAtex)
   Decanoate (n-C10:0) [extracellular space] <-> Decanoate (n-C10:0) [periplasm]

22. D-lactate transport via diffusion (extracellular to periplasm) (D_LACtex)
   D-Lactate [extracellular space] <-> D-Lactate [periplasm]

23. D-fructose transport via diffusion (extracellular to periplasm) (FRUtex)
   D-Fructose [extracellular space] <-> D-Fructose [periplasm]

24. Glycero-3-phosphocholine transport via diffusion (extracellular to periplasm) (G3PCtex)
   Sn-Glycero-3-phosphocholine [extracellular space] <-> Sn-Glycero-3-phosphocholine [periplasm]

25. Glycero-3-phospho-1-inositol transport via diffusion (extracellular to periplasm) (G3PItex)
   Sn-Glycero-3-phospho-1-inositol [extracellular space] <-> Sn-Glycero-3-phospho-1-inositol [periplasm]

26. Glycerophosphserine transport via diffusion (extracellular to periplasm) (G3PStex)
   Glycerophosphoserine [extracellular space] <-> Glycerophosphoserine [periplasm]

27. D-galactose transport via diffusion (extracellular to periplasm) (GALtex)
   D-Galactose [extracellular space] <-> D-Galactose [periplasm]

28. D-galacturonate transport via diffusion (extracellular to periplasm) (GALURtex)
   D-Galacturonate [extracellular space] <-> D-Galacturonate [periplasm]

29. Gamma-butyrobetaine transport via diffusion (extracellular to periplasm) (GBBTNtex)
   Gamma-butyrobetaine [extracellular space] <-> Gamma-butyrobetaine [periplasm]

30. D-glucuronat transport via diffusion (extracellular to periplasm) (GLCURtex)
   D-Glucuronate [extracellular space] <-> D-Glucuronate [periplasm]

31. L-glutamine transport via diffusion (extracellular to periplasm) (GLNtex)
   L-Glutamine [extracellular space] <-> L-Glutamine [periplasm]

32. Glycine betaine transport via diffusion (extracellular to periplasm) (GLYBtex)
   Glycine betaine [extracellular space] <-> Glycine betaine [periplasm]

33. Glycine transport via diffusion (extracellular to periplasm) (GLYtex)
   Glycine [extracellular space] <-> Glycine [periplasm]

34. Glutathione transport via diffusion (extracellular to periplasm) (GTHRDtex)
   Reduced glutathione [extracellular space] <-> Reduced glutathione [periplasm]

35. H2O transport via diffusion (extracellular to periplasm) (H2Otex)
   H2O [extracellular space] <-> H2O [periplasm]
   Genes: none (spontaneous)

36. Mercury (Hg+2) transport via diffusion (extracellular to periplasm) (HG2tex)
   Hg2+ [extracellular space] <-> Hg2+ [periplasm]

37. L-histidine transport via diffusion (extracellular to periplasm) (HIStex)
   L-Histidine [extracellular space] <-> L-Histidine [periplasm]

38. Hexanoate transport via diffusion (extracellular to periplasm) (HXAtex)
   Hexanoate (n-C6:0) [extracellular space] <-> Hexanoate (n-C6:0) [periplasm]

39. Hypoxanthine transport via diffusion (extracellular to periplasm) (HYXNtex)
   Hypoxanthine [extracellular space] <-> Hypoxanthine [periplasm]

40. L-isoleucine transport via diffusion (extracellular to periplasm) (ILEtex)
   L-Isoleucine [extracellular space] <-> L-Isoleucine [periplasm]

41. Inositol transport via diffusion (extracellular to periplasm) (INSTtex)
   Myo-Inositol [extracellular space] <-> Myo-Inositol [periplasm]

42. L-alanyl-D-glutamate transport via diffusion (extracellular to periplasm) (LALADGLUtex)
   L-alanine-D-glutamate [extracellular space] <-> L-alanine-D-glutamate [periplasm]

43. Lactose transport via diffusion (extracellular to periplasm) (LCTStex)
   Lactose [extracellular space] <-> Lactose [periplasm]

44. L-leucine transport via diffusion (extracellular to periplasm) (LEUtex)
   L-Leucine [extracellular space] <-> L-Leucine [periplasm]

45. Lipoate transport via diffusion (extracellular to periplasm) (LIPOtex)
   Lipoate [extracellular space] <-> Lipoate [periplasm]

46. L-lysine transport via diffusion (extracellular to periplasm) (LYStex)
   L-Lysine [extracellular space] <-> L-Lysine [periplasm]

47. 2-O-alpha-mannosyl-D-glycerate transport via diffusion (extracellular to periplasm) (MANGLYCtex)
   2(alpha-D-Mannosyl)-D-glycerate [extracellular space] <-> 2(alpha-D-Mannosyl)-D-glycerate [periplasm]

48. D-mannose transport via diffusion (extracellular to periplasm) (MANtex)
   D-Mannose [extracellular space] <-> D-Mannose [periplasm]

49. Melibiose transport via diffusion (extracellular to periplasm) (MELIBtex)
   Melibiose [extracellular space] <-> Melibiose [periplasm]

50. L-methionine transport via diffusion (extracellular to periplasm) (METtex)
   L-Methionine [extracellular space] <-> L-Methionine [periplasm]

51. Molybdate transport via diffusion (extracellular to periplasm) (MOBDtex)
   Molybdate [extracellular space] <-> Molybdate [periplasm]

52. Ammonia transport via diffusion (extracellular to periplasm) (NH4tex)
   Ammonium [extracellular space] <-> Ammonium [periplasm]
   Genes: none (spontaneous)

53. Nickel transport via diffusion (extracellular to periplasm) (NI2tex)
   Nickel [extracellular space] <-> Nickel [periplasm]

54. NMN transport via diffusion (extracellular to periplasm) (NMNtex)
   NMN [extracellular space] <-> NMN [periplasm]

55. Nitrate transport via diffusion (extracellular to periplasm) (NO3tex)
   Nitrate [extracellular space] <-> Nitrate [periplasm]

56. Octanoate transport via diffusion (extracellular to periplasm) (OCTAtex)
   Octanoate (n-C8:0) [extracellular space] <-> Octanoate (n-C8:0) [periplasm]

57. Ornithine transport via diffusion (extracellular to periplasm) (ORNtex)
   Ornithine [extracellular space] <-> Ornithine [periplasm]

58. Propionate transport via diffusion (PPAtex)
   Propionate (n-C3:0) [extracellular space] <-> Propionate (n-C3:0) [periplasm]

59. L-Prolinylglycine transport via diffusion (extracellular to periplasm) (PROGLYtex)
   L-Prolinylglycine [extracellular space] <-> L-Prolinylglycine [periplasm]

60. L-proline transport via diffusion (extracellular to periplasm) (PROtex)
   L-Proline [extracellular space] <-> L-Proline [periplasm]

61. Putrescine transport via diffusion (extracellular to periplasm) (PTRCtex)
   Putrescine [extracellular space] <-> Putrescine [periplasm]

62. Raffinose transport transport via diffusion extracellular to periplasm (RAFFtex)
   Raffinose [extracellular space] <-> Raffinose [periplasm]

63. Ribose transport via diffusion (extracellular to periplasm) (RIBtex)
   D-Ribose [extracellular space] <-> D-Ribose [periplasm]

64. Sulfite transport via diffusion (extracellular to periplasm) (SO3tex)
   Sulfite [extracellular space] <-> Sulfite [periplasm]

65. Sulfate transport via diffusion (extracellular to periplasm) (SO4tex)
   Sulfate [extracellular space] <-> Sulfate [periplasm]

66. Spermidine transport via diffusion (extracellular to periplasm) (SPMDtex)
   Spermidine [extracellular space] <-> Spermidine [periplasm]

67. Succinate transport via diffusion (extracellular to periplasm) (SUCCtex)
   Succinate [extracellular space] <-> Succinate [periplasm]

68. Sucrose transport transport via diffusion (extracellular to periplasm) (SUCRtex)
   Sucrose [extracellular space] <-> Sucrose [periplasm]

69. Tartrate transport via diffusion (extracellular to periplasm) (TARTRtex)
   L-tartrate [extracellular space] <-> L-tartrate [periplasm]

70. Taurine transport via diffusion (extracellular to periplasm) (TAURtex)
   Taurine [extracellular space] <-> Taurine [periplasm]

71. Thiocyanate transport via diffusion (extracellular to periplasm) (TCYNTtex)
   Thiocyanate [extracellular space] <-> Thiocyanate [periplasm]

72. Tetrathionate transport via diffusion extracellular to periplasm (TETtex)
   Tetrathionate [extracellular space] <-> Tetrathionate [periplasm]

73. Thymidine transport via diffusion (extracellular to periplasm) (THMDtex)
   Thymidine [extracellular space] <-> Thymidine [periplasm]

74. Trehalose transport via diffusion (extracellular to periplasm) (TREtex)
   Trehalose [extracellular space] <-> Trehalose [periplasm]

75. Thiosulfate transport via diffusion (extracellular to periplasm) (TSULtex)
   Thiosulfate [extracellular space] <-> Thiosulfate [periplasm]

76. Uracil transport via diffusion (extracellular to periplasm) (URAtex)
   Uracil [extracellular space] <-> Uracil [periplasm]

77. L-valine transport via diffusion (extracellular to periplasm) (VALtex)
   L-Valine [extracellular space] <-> L-Valine [periplasm]

78. D-xylose transport via diffusion (extracellular to periplasm) (XYLtex)
   D-Xylose [extracellular space] <-> D-Xylose [periplasm]